One subsystem of iCN718 strain model 470.775, a genome-scale metabolic model of Acinetobacter baumannii strain 470.775: 20 reactions and 37 genes.

1. Aspartate kinase, EC 2.7.2.4
   L-Aspartate + ATP C10H12N5O13P3 -> 4-Phospho-L-aspartate + ADP C10H12N5O10P2  (cytosol)
   Genes: ABAYE2596

2. Aspartate-semialdehyde dehydrogenase, EC 1.2.1.11
   4-Phospho-L-aspartate + H+ + NADPH -> L-Aspartate 4-semialdehyde + NADP+ + Phosphate  (cytosol)
   Genes: ABAYE3348

3. Homoserine kinase, EC 2.7.1.39
   ATP C10H12N5O13P3 + L-Homoserine -> ADP C10H12N5O10P2 + H+ + O-Phospho-L-homoserine  (cytosol)
   Genes: ABAYE0244

4. Threonine synthase, EC 4.2.3.1
   H2O + O-Phospho-L-homoserine -> Phosphate + L-Threonine  (cytosol)
   Genes: ABAYE3531

5. L-threonine deaminase, EC 4.3.1.19
   L-Threonine -> 2-Oxobutanoate + Ammonium  (cytosol)
   Genes: ABAYE0691 or ABAYE1083 or ABAYE1649

6. Threonyl-tRNA synthetase, EC 6.1.1.3
   ATP C10H12N5O13P3 + L-Threonine + TRNA(Thr) -> AMP C10H12N5O7P + Diphosphate + L-Threonyl-tRNA(Thr)  (cytosol)
   Genes: ABAYE3169

7. Phosphoglycerate dehydrogenase, EC 1.1.1.95
   3-Phospho-D-glycerate + NAD+ -> 3-Phosphohydroxypyruvate + H+ + NADH  (cytosol)
   Genes: ABAYE0332

8. Phosphoserine transaminase, EC 2.6.1.52
   3-Phosphohydroxypyruvate + L-Glutamate -> 2-Oxoglutarate + O-Phospho-L-serine  (cytosol)
   Genes: ABAYE0877

9. DABAAT, EC 2.6.1.76
   L-2,4-Diaminobutanoate + 2-Oxoglutarate + 2 H+ -> L-Aspartate 4-semialdehyde + L-Glutamate  (cytosol)
   Genes: ABAYE1026

10. Phosphoserine phosphatase (L-serine), EC 3.1.3.3
   H2O + O-Phospho-L-serine -> Phosphate + L-Serine  (cytosol)
   Genes: ABAYE0098

11. L-serine deaminase, EC 4.3.1.15, 4.3.1.17, 4.3.1.19
   L-Serine <-> Ammonium + Pyruvate  (cytosol)
   Genes: ABAYE2377 or (ABAYE0691 or ABAYE1083 or ABAYE1649)

12. D-serine deaminase, EC 4.3.1.18
   D-Serine <-> Ammonium + Pyruvate  (cytosol)
   Genes: ABAYE2819

13. Seryl-tRNA synthetase, EC 6.1.1.11
   ATP C10H12N5O13P3 + L-Serine + TRNA(Ser) -> AMP C10H12N5O7P + Diphosphate + L-Seryl-tRNA(Ser)  (cytosol)
   Genes: ABAYE0757

14. Glycine hydroxymethyltransferase, reversible, EC 2.1.2.1
   L-Serine + 5,6,7,8-Tetrahydrofolate <-> Glycine + H2O + 5,10-Methylenetetrahydrofolate  (cytosol)
   Genes: ABAYE2577 or ABAYE2646

15. Glycyl-tRNA synthetase, EC 6.1.1.14
   ATP C10H12N5O13P3 + Glycine + TRNA(Gly) -> AMP C10H12N5O7P + Glycyl-tRNA(Gly) + Diphosphate  (cytosol)
   Genes: ABAYE0367 and ABAYE0368

16. Dihydrolipoamide dehydrogenase
   Dihydrolipoyl carrier protein LarG + NAD+ -> H+ + Lipoyl carrier protein LarG + NADH  (cytosol)
   Genes: ABAYE0505 or ABAYE0782 or ABAYE1945

17. Betaine-aldehyde dehydrogenase, EC 1.2.1.8
   Betaine aldehyde + H2O + NAD+ -> Glycine betaine + 2 H+ + NADH  (cytosol)
   Genes: ABAYE1066 or ABAYE2867

18. BEF
   Betaine aldehyde + FAD + H2O -> FADH2 + Glycine betaine + 2 H+  (cytosol)
   Genes: ABAYE2868

19. CAOPT
   Aminoacetone + O2 <-> Hydrogen peroxide + Methylglyoxal + Ammonia  (cytosol)
   Genes: tynA

20. Aldose reductase (methylglyoxal), EC 1.1.1, 1.1.1.-
   H+ + Methylglyoxal + NADPH -> Acetol cytosol + NADP+  (cytosol)
   Genes: ABAYE0043 or ABAYE0109 or ABAYE0479 or ABAYE1356 or ABAYE2589 or ABAYE2607 or ABAYE2613 or ABAYE2618 or ABAYE2845 or ABAYE3187 or ABAYE3378

Genes: ABAYE2596, ABAYE3348, ABAYE0244, ABAYE3531, ABAYE0332, ABAYE0505, ABAYE0782, ABAYE1945, ABAYE2377, ABAYE0691, ABAYE1083, ABAYE1649, ABAYE3169, ABAYE0757, ABAYE0367, ABAYE0368, ABAYE1026, ABAYE1066, ABAYE2867, ABAYE0043, ABAYE0109, ABAYE0479, ABAYE1356, ABAYE2589, ABAYE2607, ABAYE2613, ABAYE2618, ABAYE2845, ABAYE3187, ABAYE3378, ABAYE2819, ABAYE2868, tynA, ABAYE2577, ABAYE2646, ABAYE0098, ABAYE0877

Subsystem: Glycine, serine and threonine metabolism